One subsystem of ecoli_k12_genome (kshitijtandon/fisabio-gapseq-workshop), a genome-scale metabolic model of an organism or community that the file does not name: 4 reactions and 2 genes.

reaction | equation | compartment | EC | gene rule | PMID
2-alpha-D-glucosyl-D-glucose:phosphate beta-D-glucosyltransferase | Phosphate + 2-alpha-D-Glucosyl-D-glucose => D-Glucose + beta-D-Glucose 1-phosphate | cytosol | 2.4.1.230 | NP_415832.1 | -
beta-D-Glucose 1-phosphate 1,6-phosphomutase | beta-D-Glucose 1-phosphate <=> beta-D-Glucose 6-phosphate | cytosol | 5.4.2.6 | NP_415833.1 | -
2-alpha-D-glucosyl-D-glucose:phosphate beta-D-glucosyltransferase | Phosphate + 2-alpha-D-Glucosyl-D-glucose => beta-D-Glucose + beta-D-Glucose 1-phosphate | cytosol | 2.4.1.230 | NP_415832.1 | -
2-alpha-D-glucosyl-D-glucose:phosphate beta-D-glucosyltransferase | Phosphate + 2-alpha-D-Glucosyl-D-glucose => beta-D-Glucose 1-phosphate + ALPHA-D-GLUCOSE | cytosol | 2.4.1.230 | NP_415832.1 | -

Subsystem: kojibiose degradation